Organism: Pseudomonas aeruginosa (strain ATCC 15692 / PAO1 / 1C / PRS 101 / LMG 12228)
Category: Metabolite Pathway / Metabolic
Propagated by homology from SMP0653491

## Description
The metabolism of 1-Acyl-sn-glycero-3-phosphoethanolamine compounds represents a tightly coordinated sequence of biosynthetic and degradative processes that connect lipid metabolism with central carbon pathways such as glycolysis. The pathway typically begins with the formation of glycerol 3-phosphate, generated through the NADPH-dependent reduction of dihydroxyacetone phosphate (DHAP) by glycerol-3-phosphate dehydrogenase, linking the lipid pathway to glycolytic intermediates. This glycerol 3-phosphate then serves as a foundational scaffold for phospholipid biosynthesis. In the first acylation step, glycerol-3-phosphate acyltransferase transfers an acyl group from a corresponding acyl-CoA (such as lauroyl-, myristoyl-, or palmitoyl-CoA) to the sn-1 position, producing a lysophosphatidic acid (LysoPA) species. A second acyl chain, typically unsaturated, is added at the sn-2 position by 1-acylglycerol-3-phosphate O-acyltransferase, forming a fully acylated phosphatidic acid (PA). This PA is then activated by CDP-diglyceride synthetase using cytidine triphosphate (CTP) to yield CDP-diacylglycerol (CDP-DG), a key intermediate in the biosynthesis of phospholipids. Through the action of phosphatidylserine synthase, L-serine is incorporated to form phosphatidylserine (PS), which is subsequently decarboxylated by phosphatidylserine decarboxylase to produce phosphatidylethanolamine (PE). This PE can then undergo N-acylation of its ethanolamine headgroup, catalyzed by phospholipase A1, which transfers an additional acyl group (often saturated) from an acyl-CoA to form 1-Acyl-sn-glycero-3-phosphoethanolamine (N-acyl-PE). At this point, the N-acyl-PE molecule may function as a membrane-associated signaling or structural lipid. However, it can also be routed back into central metabolism. Glycerophosphoryl diester phosphodiesterase hydrolyzes the compound to yield 1-acyl-sn-glycerol 3-phosphate, ethanolamine, and a proton. The liberated ethanolamine is further catabolized by ethanolamine ammonia-lyase, which converts it into acetaldehyde and ammonia. Acetaldehyde is then oxidized by acetaldehyde dehydrogenase in the presence of NAD⁺ and Coenzyme A to form acetyl-CoA, a core metabolic intermediate that feeds directly into the TCA cycle or glycolysis via the acetyl-CoA.

Pathway: 1-Acyl-sn-glycero-3-phosphoethanolamine (N-C18:0) metabolism (SMP0677095)